Alanine, aspartate and glutamate metabolism in Rubrobacter xylanophilus DSM 9941
Subsystem of KBase model GCF_000014185.1, a genome-scale metabolic model of Rubrobacter xylanophilus DSM 9941. It holds 14 reactions and 21 genes.
The model file names no subsystems; reactions are grouped by the subsystem or pathway that their identifiers have in BiGG, VMH, KEGG or MetaCyc, so a group may be only a fragment of its pathway.

1. (S)-1-pyrroline-5-carboxylate:NAD+ oxidoreductase (rxn00503_c0), EC 1.5.1.12
   2 H2O + NAD + 1-Pyrroline-5-carboxylate <=> NADH + L-Glutamate + H+  (cytosol)
   Genes: RXYL_RS14600
   KEGG R00707

2. L-glutamine:D-fructose-6-phosphate isomerase (deaminating) (rxn00555_c0), EC 2.6.1.16
   L-Glutamine + D-fructose-6-phosphate <=> L-Glutamate + D-Glucosamine phosphate  (cytosol)
   Genes: RXYL_RS04000 and RXYL_RS00710
   KEGG R00768

3. L-Glutamate:NAD+ oxidoreductase (deaminating) (rxn00182_c0), EC 1.4.1.2, 1.4.1.3, 1.4.1.4
   H2O + NAD + L-Glutamate <=> NADH + NH3 + 2-Oxoglutarate + H+  (cytosol)
   Genes: RXYL_RS12600
   KEGG R00243

4. 4-Aminobutanoate:2-oxoglutarate aminotransferase (rxn01204_c0), EC 2.6.1.19
   2-Oxoglutarate + GABA <=> L-Glutamate + 4-Oxobutanoate  (cytosol)
   Genes: RXYL_RS14505
   KEGG R01648

5. L-Glutamate:ammonia ligase (ADP-forming) (rxn00187_c0), EC 6.3.1.2
   ATP + NH3 + L-Glutamate => ADP + Phosphate + L-Glutamine + H+  (cytosol)
   Genes: RXYL_RS12510 and RXYL_RS05725
   KEGG R00253

6. L-Glutamine amidohydrolase (rxn00189_c0), EC 3.5.1.2, 3.5.1.38, 6.3.5.4
   H2O + L-Glutamine => NH3 + L-Glutamate  (cytosol)
   Genes: RXYL_RS13795
   KEGG R00256

7. L-Aspartate:2-oxoglutarate aminotransferase (rxn00260_c0), EC 2.6.1.1
   2-Oxoglutarate + L-Aspartate <=> L-Glutamate + Oxaloacetate  (cytosol)
   Genes: RXYL_RS00705 and RXYL_RS16565
   KEGG R00355

8. L-Glutamate:NADP+ oxidoreductase (transaminating) (rxn00085_c0), EC 1.4.1.13
   NADP + 2 L-Glutamate <=> NADPH + 2-Oxoglutarate + L-Glutamine + H+  (cytosol)
   Genes: RXYL_RS01720 and RXYL_RS12515 and RXYL_RS01715
   KEGG R00114

9. Succinate-semialdehyde:NAD+ oxidoreductase (rxn00508_c0), EC 1.2.1.16, 1.2.1.24
   H2O + NAD + 4-Oxobutanoate => NADH + Succinate + 2 H+  (cytosol)
   Genes: RXYL_RS15855
   KEGG R00713

10. L-Alanine:NAD+ oxidoreductase (deaminating) (rxn00278_c0), EC 1.4.1.1
   H2O + NAD + L-Alanine <=> NADH + NH3 + Pyruvate + H+  (cytosol)
   Genes: RXYL_RS07355 and RXYL_RS14530
   KEGG R00396

11. L-Asparagine amidohydrolase (rxn00342_c0), EC 3.5.1.1, 3.5.1.38
   H2O + L-Asparagine <=> NH3 + L-Aspartate  (cytosol)
   Genes: RXYL_RS13690 and RXYL_RS14225
   KEGG R00485

12. L-Aspartic acid:oxygen oxidoreductase (deaminating) (rxn00262_c0), EC 1.4.3.16, 1.4.3.2
   H2O + O2 + L-Aspartate => NH3 + H2O2 + Oxaloacetate  (cytosol)
   Genes: RXYL_RS00550
   KEGG R00357

13. L-Citrulline:L-aspartate ligase (AMP-forming) (rxn01434_c0), EC 6.3.4.5
   ATP + L-Aspartate + Citrulline <=> PPi + AMP + 2 H+ + L-Argininosuccinate  (cytosol)
   Genes: RXYL_RS14395
   KEGG R01954

14. 2-(Nomega-L-arginino)succinate arginine-lyase (fumarate-forming) (rxn00802_c0), EC 4.3.2.1
   L-Argininosuccinate <=> L-Arginine + Fumarate  (cytosol)
   Genes: RXYL_RS04955
   KEGG R01086